AGORA2 Citrobacter sp A1: Transport, periplasmatic (part 2 of 2)
Organism: Citrobacter sp A1
419 reactions.

- Gly-Cys [extracellular space] <-> Gly-Cys [periplasm]. Gly-Cys diffusion extracellular to periplasm, no gene assigned.
- ATP [cytosol] + Gly-Cys [periplasm] + H2O [cytosol] -> ADP [cytosol] + Gly-Cys [cytosol] + H+ [cytosol] + phosphate [cytosol]. Gly-Cys ABC transporter, periplasmatic, no gene assigned.
- Glycerol [extracellular space] <-> Glycerol [periplasm]. Glycerol diffusion extracellular to periplasm, no gene assigned.
- Glycerol [cytosol] <-> Glycerol [periplasm]. Glycerol Transport via Channel, periplasmatic, no gene assigned.
- Glycyl-L-glutamine [extracellular space] <-> Glycyl-L-glutamine [periplasm]. Glycyl-L-glutamine diffusion extracellular to periplasm, no gene assigned.
- ATP [cytosol] + Glycyl-L-glutamine [periplasm] + H2O [cytosol] -> ADP [cytosol] + Glycyl-L-glutamine [cytosol] + H+ [cytosol] + phosphate [cytosol]. Glycyl-L-glutamine transport via ABC system, periplasmatic, no gene assigned.
- Glycyl-L-glutamate [extracellular space] <-> Glycyl-L-glutamate [periplasm]. Glycyl-L-glutamate diffusion extracellular to periplasm, no gene assigned.
- ATP [cytosol] + Glycyl-L-glutamate [periplasm] + H2O [cytosol] -> ADP [cytosol] + Glycyl-L-glutamate [cytosol] + H+ [cytosol] + phosphate [cytosol]. Glycyl-L-glutamate transport via ABC system, periplasmatic, no gene assigned.
- Glycylleucine [extracellular space] <-> Glycylleucine [periplasm]. Glycylleucine diffusion extracellular to periplasm, no gene assigned.
- Glycylleucine [periplasm] + H+ [periplasm] -> Glycylleucine [cytosol] + H+ [cytosol]. Transport of Glycylleucine by the Apical Pept1 Amino Acid Transporters, periplasmatic, no gene assigned.
- Glycyl-L-methionine [extracellular space] <-> Glycyl-L-methionine [periplasm]. Glycyl-L-methionine diffusion extracellular to periplasm, no gene assigned.
- ATP [cytosol] + Glycyl-L-methionine [periplasm] + H2O [cytosol] -> ADP [cytosol] + Glycyl-L-methionine [cytosol] + H+ [cytosol] + phosphate [cytosol]. Glycyl-L-methionine transport via ABC system, periplasmatic, no gene assigned.
- Glycylphenylalanine [extracellular space] <-> Glycylphenylalanine [periplasm]. Glycylphenylalanine diffusion extracellular to periplasm, no gene assigned.
- ATP [cytosol] + Glycylphenylalanine [periplasm] + H2O [cytosol] -> ADP [cytosol] + Glycylphenylalanine [cytosol] + H+ [cytosol] + phosphate [cytosol]. Glycyl-L-phenylalanine transport via ABC system, periplasmatic, no gene assigned.
- Glycylproline [extracellular space] <-> Glycylproline [periplasm]. Glycylproline diffusion extracellular to periplasm, no gene assigned.
- ATP [cytosol] + Glycylproline [periplasm] + H2O [cytosol] -> ADP [cytosol] + Glycylproline [cytosol] + H+ [cytosol] + phosphate [cytosol]. Glycyl-L-proline transport via ABC system, periplasmatic, no gene assigned.
- Glycyl-L-tyrosine [extracellular space] <-> Glycyl-L-tyrosine [periplasm]. Glycyl-L-tyrosine diffusion extracellular to periplasm, no gene assigned.
- ATP [cytosol] + Glycyl-L-tyrosine [periplasm] + H2O [cytosol] -> ADP [cytosol] + Glycyl-L-tyrosine [cytosol] + H+ [cytosol] + phosphate [cytosol]. Glycyl-L-tyrosine transport via ABC system, periplasmatic, no gene assigned.
- Glycine [extracellular space] <-> Glycine [periplasm]. Glycine diffusion extracellular to periplasm, no gene assigned.
- Glycine [periplasm] + H+ [periplasm] <-> Glycine [cytosol] + H+ [cytosol]. Glycine Reversible Transport via Proton Symport, periplasmatic, no gene assigned.
- Guanosine [extracellular space] <-> Guanosine [periplasm]. Guanosine diffusion extracellular to periplasm, no gene assigned.
- Guanosine [periplasm] + H+ [periplasm] <-> Guanosine [cytosol] + H+ [cytosol]. Guanosine Transport in via Proton Symport Reversible, periplasmatic, no gene assigned.
- H2O [extracellular space] <-> H2O [periplasm]. Water diffusion extracellular to periplasm, no gene assigned.
- H2O [periplasm] <-> H2O [cytosol]. H2O Transport via Diffusion, periplasmatic, no gene assigned.
- Hexadecanoate (n-C16:0) [extracellular space] <-> Hexadecanoate (n-C16:0) [periplasm]. Hexadecanoate (n-C16:0) diffusion extracellular to periplasm, no gene assigned.
- H+ [periplasm] + Hexadecanoate (n-C16:0) [periplasm] -> H+ [cytosol] + Hexadecanoate (n-C16:0) [cytosol]. Hexadecanoate transport via proton symport, periplasmatic, no gene assigned.
- hexanesulfonate [extracellular space] <-> hexanesulfonate [periplasm]. hexanesulfonate diffusion extracellular to periplasm, no gene assigned.
- ATP [cytosol] + H2O [cytosol] + hexanesulfonate [periplasm] -> ADP [cytosol] + H+ [cytosol] + hexanesulfonate [cytosol] + phosphate [cytosol]. hexanesulfonate transport via ABC system, periplasmatic, no gene assigned.
- ATP [cytosol] + H2O [cytosol] + Hg2+ [cytosol] -> ADP [cytosol] + H+ [cytosol] + Hg2+ [periplasm] + phosphate [cytosol]. Mercury (Hg+2) ABC transporter, periplasmatic, no gene assigned.
- Hg2+ [extracellular space] <-> Hg2+ [periplasm]. Hg2+ diffusion extracellular to periplasm, no gene assigned.
- L-histidine [extracellular space] <-> L-histidine [periplasm]. L-histidine diffusion extracellular to periplasm, no gene assigned.
- ATP [cytosol] + H2O [cytosol] + L-histidine [periplasm] -> ADP [cytosol] + H+ [cytosol] + L-histidine [cytosol] + phosphate [cytosol]. L-histidine transport via ABC system, periplasmatic (EC 3.6.3.21), no gene assigned.
- Hypoxanthine [extracellular space] <-> Hypoxanthine [periplasm]. Hypoxanthine diffusion extracellular to periplasm, no gene assigned.
- Hypoxanthine [periplasm] -> Hypoxanthine [cytosol]. Hypoxanthine transport irreversible, periplasmatic, no gene assigned.
- H+ [extracellular space] <-> H+ [periplasm]. proton diffusion extracellular to periplasm, no gene assigned.
- L-isoleucine [extracellular space] <-> L-isoleucine [periplasm]. L-isoleucine diffusion extracellular to periplasm, no gene assigned.
- ATP [cytosol] + H2O [cytosol] + L-isoleucine [periplasm] -> ADP [cytosol] + H+ [cytosol] + L-isoleucine [cytosol] + phosphate [cytosol]. L-isoleucine transport via ABC system, periplasmatic, no gene assigned.
- H+ [periplasm] + L-isoleucine [periplasm] <-> H+ [cytosol] + L-isoleucine [cytosol]. L-isoleucine reversible transport via proton symport, periplasmatic, no gene assigned.
- Indole [extracellular space] <-> Indole [periplasm]. Indole diffusion extracellular to periplasm, no gene assigned.
- H+ [periplasm] + Indole [periplasm] <-> H+ [cytosol] + Indole [cytosol]. Indole transport via proton symport, reversible, periplasmatic, no gene assigned.
- Inosine [extracellular space] <-> Inosine [periplasm]. Inosine diffusion extracellular to periplasm, no gene assigned.
- H+ [periplasm] + Inosine [periplasm] <-> H+ [cytosol] + Inosine [cytosol]. Inosine Transport in via Proton Symport, Reversible, periplasmatic, no gene assigned.
- Isethionic acid [extracellular space] <-> Isethionic acid [periplasm]. Isethionic acid diffusion extracellular to periplasm, no gene assigned.
- ATP [cytosol] + H2O [cytosol] + Isethionic acid [periplasm] -> ADP [cytosol] + H+ [cytosol] + Isethionic acid [cytosol] + phosphate [cytosol]. isethionate transport via ABC system, periplasmatic, no gene assigned.
- Isoniazid [extracellular space] <-> Isoniazid [periplasm]. Isoniazid diffusion extracellular to periplasm, no gene assigned.
- Isoniazid [periplasm] <-> Isoniazid [cytosol]. Isoniazid permease, periplasmatic, no gene assigned.
- potassium [extracellular space] <-> potassium [periplasm]. potassium diffusion extracellular to periplasm, no gene assigned.
- potassium [periplasm] <-> potassium [cytosol]. potassium transport via uniport reversible (facilitated diffusion), periplasmatic, no gene assigned.
- H+ [periplasm] + potassium [cytosol] -> H+ [cytosol] + potassium [periplasm]. potassium proton antiporter irreversible, periplasmatic, no gene assigned.
- Lactulose [extracellular space] <-> Lactulose [periplasm]. Lactulose diffusion extracellular to periplasm, no gene assigned.
- H+ [periplasm] + Lactulose [periplasm] <-> H+ [cytosol] + Lactulose [cytosol]. Lactulose transport via proton symport, periplasmatic, no gene assigned.
- D-lactate [extracellular space] <-> D-lactate [periplasm]. D-lactate diffusion extracellular to periplasm, no gene assigned.
- H+ [periplasm] + D-lactate [periplasm] <-> H+ [cytosol] + D-lactate [cytosol]. D-Lactate Transport via Proton Symport, periplasmatic, no gene assigned.
- L-lactate [extracellular space] <-> L-lactate [periplasm]. L-lactate diffusion extracellular to periplasm, no gene assigned.
- H+ [periplasm] + L-lactate [periplasm] <-> H+ [cytosol] + L-lactate [cytosol]. L-Lactate Reversible Transport via Proton Symport, periplasmatic, no gene assigned.
- Lactose [extracellular space] <-> Lactose [periplasm]. Lactose diffusion extracellular to periplasm, no gene assigned.
- H+ [periplasm] + Lactose [periplasm] <-> H+ [cytosol] + Lactose [cytosol]. Lactose transport via proton symport, periplasmatic, no gene assigned.
- L-cysteate(1-) [extracellular space] <-> L-cysteate(1-) [periplasm]. L-cysteate(1-) diffusion extracellular to periplasm, no gene assigned.
- L-cysteate(1-) [periplasm] + ATP [cytosol] + H2O [cytosol] -> L-cysteate(1-) [cytosol] + ADP [cytosol] + H+ [cytosol] + phosphate [cytosol]. L-cysteate transport via ABC system, periplasmatic, no gene assigned.
- L-leucine [extracellular space] <-> L-leucine [periplasm]. L-leucine diffusion extracellular to periplasm, no gene assigned.
- ATP [cytosol] + H2O [cytosol] + L-leucine [periplasm] -> ADP [cytosol] + H+ [cytosol] + L-leucine [cytosol] + phosphate [cytosol]. L-leucine transport via ABC system, periplasmatic, no gene assigned.
- H+ [periplasm] + L-leucine [periplasm] <-> H+ [cytosol] + L-leucine [cytosol]. L-leucine reversible transport via proton symport, periplasmatic, no gene assigned.
- L-lysine [extracellular space] <-> L-lysine [periplasm]. L-lysine diffusion extracellular to periplasm, no gene assigned.
- ATP [cytosol] + H2O [cytosol] + L-lysine [periplasm] -> ADP [cytosol] + H+ [cytosol] + L-lysine [cytosol] + phosphate [cytosol]. L-lysine transport via ABC system, periplasmatic (EC 3.6.3.21), no gene assigned.
- H+ [periplasm] + L-lysine [periplasm] <-> H+ [cytosol] + L-lysine [cytosol]. L-lysine reversible transport via proton symport, periplasmatic, no gene assigned.
- H+ [periplasm] + L-lysine [cytosol] -> H+ [cytosol] + L-lysine [periplasm]. L-lysine transport out via proton antiport (cytoplasm to extracellular), periplasmatic, no gene assigned.
- Maltohexaose [extracellular space] <-> Maltohexaose [periplasm]. Maltohexaose diffusion extracellular to periplasm, no gene assigned.
- ATP [cytosol] + H2O [cytosol] + Maltohexaose [periplasm] -> ADP [cytosol] + H+ [cytosol] + Maltohexaose [cytosol] + phosphate [cytosol]. maltohexaose transport via ABC system, periplasmatic, no gene assigned.
- maltotriose [extracellular space] <-> maltotriose [periplasm]. maltotriose diffusion extracellular to periplasm, no gene assigned.
- ATP [cytosol] + H2O [cytosol] + maltotriose [periplasm] -> ADP [cytosol] + H+ [cytosol] + maltotriose [cytosol] + phosphate [cytosol]. Maltotriose transport via ABC system, periplasmatic (EC 3.6.3), no gene assigned.
- Maltose [extracellular space] <-> Maltose [periplasm]. Maltose diffusion extracellular to periplasm, no gene assigned.
- ATP [cytosol] + H2O [cytosol] + Maltose [periplasm] -> ADP [cytosol] + H+ [cytosol] + Maltose [cytosol] + phosphate [cytosol]. maltose transport via ABC system, periplasmatic (EC 3.6.3.19), no gene assigned.
- Maltose [periplasm] + Phosphoenolpyruvate [cytosol] -> Maltose 6-phosphate [cytosol] + Pyruvate [cytosol]. maltose transport via PEP:Pyr PTS, periplasmatic, no gene assigned.
- L-malate [extracellular space] <-> L-malate [periplasm]. (S)-malate(2-) diffusion extracellular to periplasm, no gene assigned.
- L-malate [periplasm] + Sodium [periplasm] <-> L-malate [cytosol] + Sodium [cytosol]. na1[c]/malate symporter, periplasmatic, no gene assigned.
- H+ [periplasm] + L-malate [periplasm] <-> H+ [cytosol] + L-malate [cytosol]. L-malate reversible transport via proton symport, periplasmatic, no gene assigned.
- 2 H+ [periplasm] + L-malate [periplasm] -> 2 H+ [cytosol] + L-malate [cytosol]. Malate transport via proton symport (2 H), periplasmatic, no gene assigned.
- D-Mannose 6-phosphate [extracellular space] <-> D-Mannose 6-phosphate [periplasm]. D-Mannose 6-phosphate diffusion extracellular to periplasm, no gene assigned.
- D-Mannose 6-phosphate [periplasm] + 2 phosphate [cytosol] -> D-Mannose 6-phosphate [cytosol] + 2 phosphate [periplasm]. Mannose-6-phosphate transport via phosphate antiport, periplasmatic, no gene assigned.
- mannotriose (beta-1,4) [extracellular space] <-> mannotriose (beta-1,4) [periplasm]. mannotriose (beta-1,4) diffusion extracellular to periplasm, no gene assigned.
- ATP [cytosol] + H2O [cytosol] + mannotriose (beta-1,4) [periplasm] -> ADP [cytosol] + H+ [cytosol] + mannotriose (beta-1,4) [cytosol] + phosphate [cytosol]. mannotriose transport via ABC transporter, periplasmatic, no gene assigned.
- D-Mannose [extracellular space] <-> D-Mannose [periplasm]. D-Mannose diffusion extracellular to periplasm, no gene assigned.
- ATP [cytosol] + H2O [cytosol] + D-Mannose [periplasm] -> ADP [cytosol] + H+ [cytosol] + D-Mannose [cytosol] + phosphate [cytosol]. mannose transport via ABC transporter, periplasmatic, no gene assigned.
- D-Mannose [periplasm] + Phosphoenolpyruvate [cytosol] -> D-Mannose 6-phosphate [cytosol] + Pyruvate [cytosol]. D-mannose transport via PEP:Pyr PTS, periplasmatic, no gene assigned.
- Melibiose [extracellular space] <-> Melibiose [periplasm]. Melibiose diffusion extracellular to periplasm, no gene assigned.
- H+ [periplasm] + Melibiose [periplasm] <-> H+ [cytosol] + Melibiose [cytosol]. Melibiose transport in via symport, reversible, periplasmatic, no gene assigned.
- L-methionyl-L-alanine [extracellular space] <-> L-methionyl-L-alanine [periplasm]. L-methionyl-L-alanine diffusion extracellular to periplasm, no gene assigned.
- ATP [cytosol] + H2O [cytosol] + L-methionyl-L-alanine [periplasm] -> ADP [cytosol] + H+ [cytosol] + L-methionyl-L-alanine [cytosol] + phosphate [cytosol]. L-methionyl-L-alanine transport via ABC system, periplasmatic, no gene assigned.
- L-methionine-R-sulfoxide [extracellular space] <-> L-methionine-R-sulfoxide [periplasm]. L-methionine-R-sulfoxide diffusion extracellular to periplasm, no gene assigned.
- ATP [cytosol] + H2O [cytosol] + L-methionine-R-sulfoxide [periplasm] -> ADP [cytosol] + H+ [cytosol] + L-methionine-R-sulfoxide [cytosol] + phosphate [cytosol]. L-methionine R-oxide transport via ABC system, periplasmatic, no gene assigned.
- L-Methionine Sulfoxide [extracellular space] <-> L-Methionine Sulfoxide [periplasm]. L-Methionine Sulfoxide diffusion extracellular to periplasm, no gene assigned.
- ATP [cytosol] + H2O [cytosol] + L-Methionine Sulfoxide [periplasm] -> ADP [cytosol] + H+ [cytosol] + L-Methionine Sulfoxide [cytosol] + phosphate [cytosol]. L-methionine S-oxide transport via ABC system, periplasmatic, no gene assigned.
- D-Methionine [extracellular space] <-> D-Methionine [periplasm]. D-Methionine diffusion extracellular to periplasm, no gene assigned.
- ATP [cytosol] + H2O [cytosol] + D-Methionine [periplasm] -> ADP [cytosol] + H+ [cytosol] + D-Methionine [cytosol] + phosphate [cytosol]. D-methionine transport via ABC system, periplasmatic, no gene assigned.
- L-methionine [extracellular space] <-> L-methionine [periplasm]. L-methionine diffusion extracellular to periplasm, no gene assigned.
- ATP [cytosol] + H2O [cytosol] + L-methionine [periplasm] -> ADP [cytosol] + H+ [cytosol] + L-methionine [cytosol] + phosphate [cytosol]. L-methionine transport via ABC system, periplasmatic, no gene assigned.
- magnesium [extracellular space] <-> magnesium [periplasm]. magnesium diffusion extracellular to periplasm, no gene assigned.
- ATP [cytosol] + H2O [cytosol] + magnesium [periplasm] -> ADP [cytosol] + H+ [cytosol] + magnesium [cytosol] + phosphate [cytosol]. magnesium transport via ABC system, periplasmatic, no gene assigned.
- magnesium [cytosol] <-> magnesium [periplasm]. magnesium transport in/out via permease (no H+), periplasmatic, no gene assigned.
- Mn2+ [extracellular space] <-> Mn2+ [periplasm]. Mn2+ diffusion extracellular to periplasm, no gene assigned.
- ATP [cytosol] + H2O [cytosol] + Mn2+ [periplasm] -> ADP [cytosol] + H+ [cytosol] + Mn2+ [cytosol] + phosphate [cytosol]. manganese transport via ABC system, periplasmatic, no gene assigned.
- H+ [periplasm] + Mn2+ [periplasm] -> H+ [cytosol] + Mn2+ [cytosol]. manganese transport in via proton symport, periplasmatic, no gene assigned.
- D-Mannitol [extracellular space] <-> D-Mannitol [periplasm]. D-Mannitol diffusion extracellular to periplasm, no gene assigned.
- D-Mannitol [periplasm] + Phosphoenolpyruvate [cytosol] -> D-Mannitol 1-phosphate [cytosol] + Pyruvate [cytosol]. mannitol transport via PEP:Pyr PTS, periplasmatic, no gene assigned.
- 3-(n-Morpholino)Propanesulfonic Acid [extracellular space] <-> 3-(n-Morpholino)Propanesulfonic Acid [periplasm]. 3-(n-Morpholino)Propanesulfonic Acid diffusion extracellular to periplasm, no gene assigned.
- ATP [cytosol] + H2O [cytosol] + 3-(n-Morpholino)Propanesulfonic Acid [periplasm] -> ADP [cytosol] + H+ [cytosol] + 3-(n-Morpholino)Propanesulfonic Acid [cytosol] + phosphate [cytosol]. MOPS transport via ABC system, periplasmatic, no gene assigned.
- Menaquinone 8 [extracellular space] <-> Menaquinone 8 [periplasm]. Menaquinone 8 diffusion extracellular to periplasm, no gene assigned.
- methanesulfonate [extracellular space] <-> methanesulfonate [periplasm]. methanesulfonate diffusion extracellular to periplasm, no gene assigned.
- ATP [cytosol] + H2O [cytosol] + methanesulfonate [periplasm] -> ADP [cytosol] + H+ [cytosol] + methanesulfonate [cytosol] + phosphate [cytosol]. methanesulfonate transport via ABC system (periplasm), periplasmatic, no gene assigned.
- Sodium [extracellular space] <-> Sodium [periplasm]. Sodium diffusion extracellular to periplasm, no gene assigned.
- H+ [periplasm] + Sodium [cytosol] -> H+ [cytosol] + Sodium [periplasm]. sodium transport out via proton antiport, periplasmatic, no gene assigned.
- Nitrosochloramphenicol [extracellular space] <-> Nitrosochloramphenicol [periplasm]. Nitrosochloramphenicol diffusion extracellular to periplasm, no gene assigned.
- Ammonium [periplasm] <-> Ammonium [cytosol]. Transport of Ammonium ion, periplasmatic, no gene assigned.
- Ammonium [extracellular space] <-> Ammonium [periplasm]. Ammonium diffusion extracellular to periplasm, no gene assigned.
- nickel [extracellular space] <-> nickel [periplasm]. nickel diffusion extracellular to periplasm, no gene assigned.
- ATP [cytosol] + H2O [cytosol] + nickel [periplasm] -> ADP [cytosol] + H+ [cytosol] + nickel [cytosol] + phosphate [cytosol]. nickel transport via ABC system, periplasmatic, no gene assigned.
- NMN [extracellular space] <-> NMN [periplasm]. NMN diffusion extracellular to periplasm, no gene assigned.
- NMN [periplasm] -> NMN [cytosol]. NMN permease, periplasmatic, no gene assigned.
- Nitrazepam, Benzalin, Neozepam [extracellular space] <-> Nitrazepam, Benzalin, Neozepam [periplasm]. Nitrazepam, Benzalin, Neozepam diffusion extracellular to periplasm, no gene assigned.
- O2 [periplasm] -> O2 [cytosol]. O2 transport in via diffusion, periplasmatic, no gene assigned.
- O2 [extracellular space] <-> O2 [periplasm]. O2 diffusion extracellular to periplasm, no gene assigned.
- octadecanoate (n-C18:0) [extracellular space] <-> octadecanoate (n-C18:0) [periplasm]. octadecanoate (n-C18:0) diffusion extracellular to periplasm, no gene assigned.
- H+ [periplasm] + octadecanoate (n-C18:0) [periplasm] -> H+ [cytosol] + octadecanoate (n-C18:0) [cytosol]. Octadecanoate transport via proton symport, periplasmatic, no gene assigned.
- Lead [extracellular space] <-> Lead [periplasm]. Lead diffusion extracellular to periplasm, no gene assigned.
- ATP [cytosol] + H2O [cytosol] + Lead [cytosol] -> ADP [cytosol] + H+ [cytosol] + Lead [periplasm] + phosphate [cytosol]. Lead (Pb+2) ABC transporter, periplasmatic, no gene assigned.
- Protoheme [extracellular space] <-> Protoheme [periplasm]. Protoheme diffusion extracellular to periplasm, no gene assigned.
- ATP [cytosol] + H2O [cytosol] + Protoheme [periplasm] -> ADP [cytosol] + H+ [cytosol] + Protoheme [cytosol] + phosphate [cytosol]. Heme transport via ABC system, periplasmatic, no gene assigned.
- L-phenylalanine [extracellular space] <-> L-phenylalanine [periplasm]. L-phenylalanine diffusion extracellular to periplasm, no gene assigned.
- H+ [periplasm] + L-phenylalanine [periplasm] <-> H+ [cytosol] + L-phenylalanine [cytosol]. L-phenylalanine reversible transport via proton symport, periplasmatic, no gene assigned.
- ATP [cytosol] + H2O [cytosol] + phosphate [periplasm] -> ADP [cytosol] + H+ [cytosol] + 2 phosphate [cytosol]. phosphate transport via ABC system, periplasmatic, no gene assigned.
- H+ [periplasm] + phosphate [periplasm] -> H+ [cytosol] + phosphate [cytosol]. PIt6b irreversible, periplasmatic, no gene assigned.
- 3 Sodium [periplasm] + phosphate [periplasm] -> 3 Sodium [cytosol] + phosphate [cytosol]. PIt7ir, periplasmatic, no gene assigned.
- phosphate [extracellular space] <-> phosphate [periplasm]. hydrogenphosphate diffusion extracellular to periplasm, no gene assigned.
- (R)-Pantothenate [extracellular space] <-> (R)-Pantothenate [periplasm]. (R)-Pantothenate diffusion extracellular to periplasm, no gene assigned.
- Sodium [periplasm] + (R)-Pantothenate [periplasm] -> Sodium [cytosol] + (R)-Pantothenate [cytosol]. Pantothenate sodium symporter, periplasmatic, no gene assigned.
- H+ [cytosol] + Diphosphate [cytosol] -> H+ [periplasm] + Diphosphate [periplasm]. Diphosphate export via proton symport, periplasmatic, no gene assigned.
- Diphosphate [extracellular space] <-> Diphosphate [periplasm]. Diphosphate diffusion extracellular to periplasm, no gene assigned.
- Phenylpropanoate [extracellular space] <-> Phenylpropanoate [periplasm]. Phenylpropanoate diffusion extracellular to periplasm, no gene assigned.
- H+ [periplasm] + Phenylpropanoate [periplasm] <-> H+ [cytosol] + Phenylpropanoate [cytosol]. 3-phenylpropionate transport via proton symport, reversible, periplasmatic, no gene assigned.
- L-proline [extracellular space] <-> L-proline [periplasm]. L-proline diffusion extracellular to periplasm, no gene assigned.
- L-proline [periplasm] <-> L-proline [cytosol]. Transport of Proline via Pat4, periplasmatic, no gene assigned.
- ATP [cytosol] + H2O [cytosol] + L-proline [periplasm] -> ADP [cytosol] + H+ [cytosol] + phosphate [cytosol] + L-proline [cytosol]. L-proline transport via ABC system, periplasmatic, no gene assigned.
- H+ [periplasm] + L-proline [periplasm] -> H+ [cytosol] + L-proline [cytosol]. L proline transport in via proton symport, periplasmatic, no gene assigned.
- Sodium [periplasm] + L-proline [periplasm] -> Sodium [cytosol] + L-proline [cytosol]. Na+/Proline-L Symporter, periplasmatic, no gene assigned.
- Putrescine [extracellular space] <-> Putrescine [periplasm]. Putrescine diffusion extracellular to periplasm, no gene assigned.
- ATP [cytosol] + H2O [cytosol] + Putrescine [periplasm] -> ADP [cytosol] + H+ [cytosol] + phosphate [cytosol] + Putrescine [cytosol]. Putrescine-ABC transport, periplasmatic (EC 3.6.3.31), no gene assigned.
- Pyruvate [extracellular space] <-> Pyruvate [periplasm]. pyruvate diffusion extracellular to periplasm, no gene assigned.
- Ubiquinone-8 [extracellular space] <-> Ubiquinone-8 [periplasm]. Ubiquinone-8 diffusion extracellular to periplasm, no gene assigned.
- R406 [extracellular space] <-> R406 [periplasm]. R406 diffusion extracellular to periplasm, no gene assigned.
- R788 (Fostamatinib) [extracellular space] <-> R788 (Fostamatinib) [periplasm]. R788 (Fostamatinib) diffusion extracellular to periplasm, no gene assigned.
- D-ribose [extracellular space] <-> D-ribose [periplasm]. D-ribose diffusion extracellular to periplasm, no gene assigned.
- ATP [cytosol] + H2O [cytosol] + D-ribose [periplasm] -> ADP [cytosol] + H+ [cytosol] + phosphate [cytosol] + D-ribose [cytosol]. D-ribose transport via ABC system, periplasmatic (EC 3.6.3.17), no gene assigned.
- ATP [cytosol] + H2O [cytosol] + D-ribose [cytosol] -> ADP [cytosol] + H+ [cytosol] + phosphate [cytosol] + D-ribose [periplasm]. D-ribose transport out via ABC system, periplasmatic, no gene assigned.
- L-Rhamnose [extracellular space] <-> L-Rhamnose [periplasm]. L-Rhamnose diffusion extracellular to periplasm, no gene assigned.
- H+ [periplasm] + L-Rhamnose [periplasm] <-> H+ [cytosol] + L-Rhamnose [cytosol]. L-rhamnose transport via proton symport, periplasmatic, no gene assigned.
- Salicin [extracellular space] <-> Salicin [periplasm]. Salicin diffusion extracellular to periplasm, no gene assigned.
- Phosphoenolpyruvate [cytosol] + Salicin [periplasm] -> Pyruvate [cytosol] + Salicin 6-phosphate [cytosol]. salicin transport via PEP:Pyr PTS, periplasmatic, no gene assigned.
- D-glucitol [extracellular space] <-> D-glucitol [periplasm]. D-glucitol diffusion extracellular to periplasm, no gene assigned.
- Phosphoenolpyruvate [cytosol] + D-glucitol [periplasm] -> Pyruvate [cytosol] + D-Sorbitol 6-phosphate [cytosol]. D sorbitol transport via PEPPyr PTS, periplasmatic, no gene assigned.
- D-serine [extracellular space] <-> D-serine [periplasm]. D-serine diffusion extracellular to periplasm, no gene assigned.
- H+ [periplasm] + D-serine [periplasm] <-> H+ [cytosol] + D-serine [cytosol]. d_Serine transport via proton symport, periplasmatic, no gene assigned.
- L-serine [extracellular space] <-> L-serine [periplasm]. L-serine diffusion extracellular to periplasm, no gene assigned.
- H+ [periplasm] + L-serine [periplasm] <-> H+ [cytosol] + L-serine [cytosol]. L-serine reversible transport via proton symport, periplasmatic, no gene assigned.
- Siroheme [extracellular space] <-> Siroheme [periplasm]. Siroheme diffusion extracellular to periplasm, no gene assigned.
- ATP [cytosol] + H2O [cytosol] + Siroheme [periplasm] -> ADP [cytosol] + H+ [cytosol] + phosphate [cytosol] + Siroheme [cytosol]. Siroheme transport via ABC system, periplasmatic, no gene assigned.
- sulfate [extracellular space] <-> sulfate [periplasm]. sulfate diffusion extracellular to periplasm, no gene assigned.
- H+ [periplasm] + sulfate [periplasm] <-> H+ [cytosol] + sulfate [cytosol]. sulfate transport in via proton symport, periplasmatic, no gene assigned.
- ATP [cytosol] + H2O [cytosol] + sulfate [periplasm] -> ADP [cytosol] + H+ [cytosol] + phosphate [cytosol] + sulfate [cytosol]. sulfate transport via ABC system, periplasmatic (EC 3.6.3.25), no gene assigned.
- Spermidine [extracellular space] <-> Spermidine [periplasm]. Spermidine diffusion extracellular to periplasm, no gene assigned.
- ATP [cytosol] + H2O [cytosol] + Spermidine [periplasm] -> ADP [cytosol] + H+ [cytosol] + phosphate [cytosol] + Spermidine [cytosol]. spermidine transport via ABC system, periplasmatic (EC 3.6.3.31), no gene assigned.
- Stachyose [extracellular space] <-> Stachyose [periplasm]. Stachyose diffusion extracellular to periplasm, no gene assigned.
- ATP [cytosol] + H2O [cytosol] + Stachyose [periplasm] -> ADP [cytosol] + H+ [cytosol] + phosphate [cytosol] + Stachyose [cytosol]. stachyose transport via ABC system (import), periplasmatic, no gene assigned.
- Sucrose [extracellular space] <-> Sucrose [periplasm]. Sucrose diffusion extracellular to periplasm, no gene assigned.
- Phosphoenolpyruvate [cytosol] + Sucrose [periplasm] -> Pyruvate [cytosol] + Sucrose 6-phosphate [cytosol]. sucrose transport via PEP:Pyr PTS, periplasmatic, no gene assigned.
- sulfoacetate [extracellular space] <-> sulfoacetate [periplasm]. sulfoacetate diffusion extracellular to periplasm, no gene assigned.
- ATP [cytosol] + H2O [cytosol] + sulfoacetate [periplasm] -> ADP [cytosol] + H+ [cytosol] + phosphate [cytosol] + sulfoacetate [cytosol]. sulfoacetate transport via ABC system, periplasmatic, no gene assigned.
- Taurine [extracellular space] <-> Taurine [periplasm]. Taurine diffusion extracellular to periplasm, no gene assigned.
- ATP [cytosol] + H2O [cytosol] + Taurine [periplasm] -> ADP [cytosol] + H+ [cytosol] + phosphate [cytosol] + Taurine [cytosol]. taurine transport via ABC system, periplasmatic (EC 3.6.3.36), no gene assigned.
- Thiamin [extracellular space] <-> Thiamin [periplasm]. Thiamin diffusion extracellular to periplasm, no gene assigned.
- ATP [cytosol] + H2O [cytosol] + Thiamin [periplasm] -> ADP [cytosol] + H+ [cytosol] + phosphate [cytosol] + Thiamin [cytosol]. thiamine transport via ABC system, periplasmatic, no gene assigned.
- L-threonine [extracellular space] <-> L-threonine [periplasm]. L-threonine diffusion extracellular to periplasm, no gene assigned.
- H+ [periplasm] + L-threonine [periplasm] <-> H+ [cytosol] + L-threonine [cytosol]. L-threonine reversible transport via proton symport, periplasmatic, no gene assigned.
- Thymidine [extracellular space] <-> Thymidine [periplasm]. Thymidine diffusion extracellular to periplasm, no gene assigned.
- H+ [periplasm] + Thymidine [periplasm] <-> H+ [cytosol] + Thymidine [cytosol]. Thymidine Transport in via Proton Symport Reversible, periplasmatic, no gene assigned.
- Trimethylamine N-oxide [extracellular space] <-> Trimethylamine N-oxide [periplasm]. Trimethylamine N-oxide diffusion extracellular to periplasm, no gene assigned.
- trimethylamine [extracellular space] <-> trimethylamine [periplasm]. trimethylamine diffusion extracellular to periplasm, no gene assigned.
- Trehalose [extracellular space] <-> Trehalose [periplasm]. Trehalose diffusion extracellular to periplasm, no gene assigned.
- Phosphoenolpyruvate [cytosol] + Trehalose [periplasm] -> Pyruvate [cytosol] + alpha,alpha-Trehalose 6-phosphate [cytosol]. trehalose transport via PEP:Pyr PTS, periplasmatic (EC 2.7.1.69), no gene assigned.
- L-tryptophan [extracellular space] <-> L-tryptophan [periplasm]. L-tryptophan diffusion extracellular to periplasm, no gene assigned.
- H+ [periplasm] + L-tryptophan [periplasm] <-> H+ [cytosol] + L-tryptophan [cytosol]. L-tryptophan reversible transport via proton symport, periplasmatic, no gene assigned.
- thiosulfate(2-) [extracellular space] <-> thiosulfate(2-) [periplasm]. thiosulfate(2-) diffusion extracellular to periplasm, no gene assigned.
- ATP [cytosol] + H2O [cytosol] + thiosulfate(2-) [periplasm] -> ADP [cytosol] + H+ [cytosol] + phosphate [cytosol] + thiosulfate(2-) [cytosol]. thiosulfate transport via ABC system, periplasmatic (EC 3.6.3.25), no gene assigned.
- tetradecanoate (n-C14:0) [extracellular space] <-> tetradecanoate (n-C14:0) [periplasm]. tetradecanoate (n-C14:0) diffusion extracellular to periplasm, no gene assigned.
- H+ [periplasm] + tetradecanoate (n-C14:0) [periplasm] -> H+ [cytosol] + tetradecanoate (n-C14:0) [cytosol]. Tetradecanoate transport via proton symport, periplasmatic, no gene assigned.
- L-tyrosine [extracellular space] <-> L-tyrosine [periplasm]. L-tyrosine diffusion extracellular to periplasm, no gene assigned.
- uracil [extracellular space] <-> uracil [periplasm]. uracil diffusion extracellular to periplasm, no gene assigned.
- H+ [periplasm] + uracil [periplasm] -> H+ [cytosol] + uracil [cytosol]. uracil transport in via proton symport, periplasmatic, no gene assigned.
- Uridine [extracellular space] <-> Uridine [periplasm]. Uridine diffusion extracellular to periplasm, no gene assigned.
- H+ [periplasm] + Uridine [periplasm] <-> H+ [cytosol] + Uridine [cytosol]. Uridine Transport in via Proton Symport Reversible, periplasmatic, no gene assigned.
- L-valine [extracellular space] <-> L-valine [periplasm]. L-valine diffusion extracellular to periplasm, no gene assigned.
- ATP [cytosol] + H2O [cytosol] + L-valine [periplasm] -> ADP [cytosol] + H+ [cytosol] + phosphate [cytosol] + L-valine [cytosol]. L-valine transport via ABC system, periplasmatic, no gene assigned.
- H+ [periplasm] + L-valine [periplasm] <-> H+ [cytosol] + L-valine [cytosol]. L-valine reversible transport via proton symport, periplasmatic, no gene assigned.
- Xanthine [extracellular space] <-> Xanthine [periplasm]. Xanthine diffusion extracellular to periplasm, no gene assigned.
- H+ [periplasm] + Xanthine [periplasm] -> H+ [cytosol] + Xanthine [cytosol]. xanthine transport in via proton symport, periplasmatic, no gene assigned.
- xanthosine [extracellular space] <-> xanthosine [periplasm]. xanthosine diffusion extracellular to periplasm, no gene assigned.
- H+ [periplasm] + xanthosine [periplasm] <-> H+ [cytosol] + xanthosine [cytosol]. Xanthosine transport via proton symport (periplasm), periplasmatic, no gene assigned.
- aldehydo-D-xylose [extracellular space] <-> aldehydo-D-xylose [periplasm]. aldehydo-D-xylose diffusion extracellular to periplasm, no gene assigned.
- ATP [cytosol] + H2O [cytosol] + aldehydo-D-xylose [periplasm] -> ADP [cytosol] + H+ [cytosol] + phosphate [cytosol] + aldehydo-D-xylose [cytosol]. D-xylose transport via ABC system, periplasmatic, no gene assigned.
- aldehydo-D-xylose [periplasm] <-> aldehydo-D-xylose [cytosol]. D-Xylose Reversible Transport, periplasmatic, no gene assigned.
- Zinc [extracellular space] <-> Zinc [periplasm]. Zinc diffusion extracellular to periplasm, no gene assigned.
- ATP [cytosol] + H2O [cytosol] + Zinc [periplasm] -> ADP [cytosol] + H+ [cytosol] + phosphate [cytosol] + Zinc [cytosol]. zinc transport via ABC system, periplasmatic (EC 3.6.3.5), no gene assigned.